output (mishakula-group/BioEMMA_article): adenine and adenosine salvage I
Organism: an organism or community that the file does not name
15 reactions and 5 genes.

1. Adenosine:phosphate alpha-D-ribosyltransferase, EC 2.4.2.1
   Phosphate + Adenosine <-> Adenine + Ribose 1-phosphate  (cytosol)
   Genes: GJPNBCKF_02296
   KEGG R01561; MetaNetX MNXR103343

2. AMP:diphosphate phospho-D-ribosyltransferase, EC 2.4.2.8
   Adenine + PRPP -> PPi + H+ + AMP  (cytosol)
   Genes: GJPNBCKF_01620 or GJPNBCKF_02539
   KEGG R00190; MetaNetX MNXR95482

3. Deoxyadenosine:orthophosphate ribosyltransferase, EC 2.4.2.1
   Phosphate + Deoxyadenosine <-> Adenine + deoxyribose-1-phosphate  (cytosol)
   Genes: GJPNBCKF_02296
   KEGG R02557; MetaNetX MNXR103344

4. Deoxyguanosine:orthophosphate ribosyltransferase, EC 2.4.2.1
   Phosphate + Deoxyguanosine <-> Guanine + deoxyribose-1-phosphate  (cytosol)
   Genes: GJPNBCKF_02294 or GJPNBCKF_02296
   KEGG R01969; MetaNetX MNXR103346

5. GMP:diphosphate 5-phospho-alpha-D-ribosyltransferase, EC 2.4.2.8
   PRPP + Guanine -> PPi + H+ + GMP  (cytosol)
   Genes: GJPNBCKF_01620 or GJPNBCKF_02539 or GJPNBCKF_03759
   KEGG R01229; MetaNetX MNXR100409

6. guanosine:phosphate alpha-D-ribosyltransferase, EC 2.4.2.1
   Phosphate + Guanosine <-> Ribose 1-phosphate + Guanine  (cytosol)
   Genes: GJPNBCKF_02296
   KEGG R02147; MetaNetX MNXR103345

7. inosine:phosphate alpha-D-ribosyltransferase, EC 2.4.2.1
   Phosphate + Inosine <-> Ribose 1-phosphate + HYXN  (cytosol)
   Genes: GJPNBCKF_02296
   KEGG R01863; MetaNetX MNXR103347

8. Deoxyinosine:orthophosphate ribosyltransferase, EC 2.4.2.1
   Phosphate + Deoxyinosine <-> HYXN + deoxyribose-1-phosphate  (cytosol)
   Genes: GJPNBCKF_02294 or GJPNBCKF_02296
   KEGG R02748; MetaNetX MNXR103348

9. deoxyuridine:orthophosphate 2-deoxy-D-ribosyltransferase, EC 2.4.2.1
   Phosphate + Deoxyuridine <-> Uracil + deoxyribose-1-phosphate  (cytosol)
   Genes: GJPNBCKF_02294 or GJPNBCKF_02296
   KEGG R02484; MetaNetX MNXR97818

10. purine-nucleoside:phosphate ribosyltransferase, EC 2.4.2.1
   Phosphate + Nebularine <-> Ribose 1-phosphate + Purine  (cytosol)
   Genes: GJPNBCKF_02296
   KEGG R08368; MetaNetX MNXR103350

11. N-Ribosylnicotinamide:orthophosphate ribosyltransferase, EC 2.4.2.1
   Phosphate + N-Ribosylnicotinamide -> H+ + Nicotinamide + Ribose 1-phosphate  (cytosol)
   Genes: GJPNBCKF_02296
   KEGG R02294; MetaNetX MNXR103048

12. Nicotinate D-ribonucleoside:orthophosphate ribosyltransferase, EC 2.4.2.1
   Phosphate + Nicotinate D-ribonucleoside -> H+ + Ribose 1-phosphate + Niacin  (cytosol)
   Genes: GJPNBCKF_02296
   KEGG R02295; MetaNetX MNXR102011

13. Xanthosine:orthophosphate ribosyltransferase, EC 2.4.2.1
   Phosphate + Xanthosine -> Ribose 1-phosphate + XAN  (cytosol)
   Genes: GJPNBCKF_02296
   KEGG R02297; MetaNetX MNXR103349

14. 1-(5'-Phosphoribosyl)-5-amino-4-imidazolecarboxamide:pyrophosphate phosphoribosyltransferase, EC 2.4.2.7
   PRPP + 5-Amino-4-imidazolecarboxyamide -> PPi + H+ + AICAR  (cytosol)
   Genes: GJPNBCKF_02539
   KEGG R04378; MetaNetX MNXR95483

15. adenine phosphoribosyltransferase, EC 2.4.2.7
   PPi + H+ + AICAR <-> PRPP + C04051  (cytosol)
   Genes: GJPNBCKF_02539
   KEGG R04378; MetaNetX MNXR95483